Pathway: Phosphotransferase system (PTS) - Sphingobium sp. JS3065
KEGG pathway spjs02060
Organism: Sphingobium sp. JS3065 (Prokaryotes > Bacteria > Alphaproteobacteria > Sphingobium)
The steps and any description are KEGG's general ones. This genome's genes are matched to them by orthology.
Only part of this genome's gene assignments is listed here.
Class: Environmental Information Processing > Membrane transport

## Genes
- NUH86_11995: HPr family phosphocarrier protein [K02784]
- ptsP (NUH86_11355): phosphotransferase system, enzyme I, PtsP [K08484; EC 2.7.3.9]
